AGORA 1.03 Providencia rettgeri DSM 1131: Galactose metabolism
Organism: Providencia rettgeri DSM 1131
8 reactions and 8 genes.

- 2-Dehydro-3-deoxy-D-galactonate + ATP → 2-Dehydro-3-deoxy-D-galactonate 6-phosphate + ADP + H+ in the cytosol. 2-dehydro-3-deoxygalactonokinase (EC 2.7.1.178, 2.7.1.58), encoded by 521000.6.peg.3883.
- 2-Dehydro-3-deoxy-D-galactonate 6-phosphate ⇌ Glyceraldehyde 3-phosphate + pyruvate in the cytosol. 2-dehydro-3-deoxy-6-phosphogalactonate aldolase (EC 4.1.2.21, 4.1.2.55), encoded by 521000.6.peg.3884.
- D-Tagatose 1,6-biphosphate ⇌ Dihydroxyacetone phosphate + Glyceraldehyde 3-phosphate in the cytosol. Tagatose-bisphosphate aldolase (EC 4.1.2.40), encoded by 521000.6.peg.1195.
- ATP + D-Galactose → ADP + (2R,3R,4S,5R,6R)-3,4,5-trihydroxy-6-(hydroxymethyl)oxan-2-yl phosphate + H+ in the cytosol. Galactokinase, encoded by 521000.6.peg.533.
- (2R,3R,4S,5R,6R)-3,4,5-trihydroxy-6-(hydroxymethyl)oxan-2-yl phosphate + H+ + UTP ⇌ Diphosphate + UDP-D-galactose(2-) in the cytosol. Galactose-1-Phosphate Uridylyltransferase (EC 2.7.7.10, 2.7.7.64), encoded by 521000.6.peg.532.
- UDPglucose ⇌ UDP-D-galactose(2-) in the cytosol. UDPglucose 4-Epimerase (EC 5.1.3.2), encoded by 521000.6.peg.1652 or 521000.6.peg.531.
- (2R,3R,4S,5R,6R)-3,4,5-trihydroxy-6-(hydroxymethyl)oxan-2-yl phosphate + UDPglucose ⇌ D-Glucose 1-phosphate + UDP-D-galactose(2-) in the cytosol. UDPglucose-Hexose-1-Phosphate Uridylyltransferase (EC 2.7.7.12), no gene assigned.
- D-Glucose 1-phosphate + H+ + UTP ⇌ Diphosphate + UDPglucose in the cytosol. UTP-Glucose-1-Phosphate Uridylyltransferase, encoded by 521000.6.peg.1866.

Genes: 521000.6.peg.3883, 521000.6.peg.3884, 521000.6.peg.533, 521000.6.peg.532, 521000.6.peg.1866, 521000.6.peg.1195, 521000.6.peg.1652, 521000.6.peg.531